Biotin metabolism in Pseudomonas putida S16
Subsystem of AGORA2 Pseudomonas putida S16, a genome-scale metabolic model of Pseudomonas putida S16, version 2.01. It holds 15 reactions and 11 genes.
Reactions are grouped by the subsystem they have in other AGORA2 strains.

1. 8-amino-7-oxononanoate synthase (AOXSr), EC 2.3.1.47
   L-alanine + H+ + Pimeloyl-CoA ⇌ 8-Amino-7-oxononanoate + CO2 + CoA  (cytoplasm)
   MetaNetX MNXR733

2. adenosylmethionine-8-amino-7-oxononanoate transaminase (AMAOTr), EC 2.6.1.62
   8-Amino-7-oxononanoate + S-Adenosyl-L-methionine ⇌ S-Adenosyl-4-methylthio-2-oxobutanoate + 7,8-Diaminononanoate  (cytoplasm)
   Genes: 1042876.5.2182.peg or 1042876.5.2240.peg or 1042876.5.2454.peg or 1042876.5.4912.peg or 1042876.5.5121.peg
   MetaNetX MNXR700

3. dethiobiotin synthase (DBTS), EC 6.3.3.3
   ATP + CO2 + 7,8-Diaminononanoate → ADP + Dethiobiotin + 3 H+ + phosphate  (cytoplasm)
   Genes: 1042876.5.370.peg
   MetaNetX MNXR1455

4. Biotin synthase (BTS4), EC 2.8.1.6
   S-Adenosyl-L-methionine + Dethiobiotin + Sulfur → Biotin + 5-Deoxyadenosine + H+ + L-methionine  (cytoplasm)
   Genes: 1042876.5.366.peg
   MetaNetX MNXR81823

5. biotin-carboxyl-carrier-protein:carbon-dioxide ligase (ADP-forming) (BTNCLi)
   Holocarboxylase (biotin covalent bound to Lys residue of apoC) + ATP + Bicarbonate → ADP + Carboxybiotin-carboxyl-carrier protein + H+ + phosphate  (cytoplasm)
   Genes: PPS_RS02850 and unknown gene and PPS_RS02215 and PPS_RS02845

6. Malonyl-CoA methyltransferase BioC (MALCOAMT), EC 2.1.1.197
   S-Adenosyl-L-methionine + Malonyl-CoA → S-Adenosyl-L-homocysteine + Malonyl-CoA methyl ester  (cytoplasm)

7. Malonyl-CoA condensation catalyzed by FabH (MALCOACD)
   H+ + Malonyl-[acyl-carrier protein] + Malonyl-CoA methyl ester → 3-ketoglutaryl-ACP methyl ester + CO2 + CoA  (cytoplasm)

8. 3-ketoacyl-ACP-reductase (FabG) (3OAACPR1)
   3-ketoglutaryl-ACP methyl ester + H+ + NADPH → 3-hydroxyglutaryl-ACP methyl ester + NADP+  (cytoplasm)

9. 3-hydroxyacyl-ACP-dehydratase (FabZ) (3HACPR1)
   3-hydroxyglutaryl-ACP methyl ester → Enoylglutaryl-ACP methyl ester + H2O  (cytoplasm)

10. Enoyl-ACP-reductase (FabI) (EACPR1)
   Enoylglutaryl-ACP methyl ester + H+ + NADPH → Glutaryl-ACP methyl ester + NADP+  (cytoplasm)

11. Glutaryl-ACP condensation catalyzed by FabB or FabF (GACPCD)
   Glutaryl-ACP methyl ester + H+ + Malonyl-[acyl-carrier protein] → 3-ketopimeloyl-ACP methyl ester + acyl carrier protein + CO2  (cytoplasm)

12. 3-ketoacyl-ACP-reductase (FabG) (3OAACPR2)
   3-ketopimeloyl-ACP methyl ester + H+ + NADPH → 3-hydroxypimeloyl-ACP methyl ester + NADP+  (cytoplasm)

13. 3-hydroxyacyl-ACP-dehydratase (FabZ) (3HACPR2)
   3-hydroxypimeloyl-ACP methyl ester → Enoylpimeloyl-ACP methyl ester + H2O  (cytoplasm)

14. Enoyl-ACP-reductase (FabI) (EACPR2)
   Enoylpimeloyl-ACP methyl ester + H+ + NADPH → NADP+ + Pimeloyl-ACP methyl ester  (cytoplasm)

15. Cleavage of ester from pimeloyl-ACP methyl ester (BioH) (PMACPME), EC 3.1.1.85
   H2O + Pimeloyl-ACP methyl ester → H+ + methanol + Pimeloyl-ACP  (cytoplasm)
   Genes: 1042876.5.368_5.peg